Valine, leucine and isoleucine degradation in an organism or community that the file does not name
Subsystem of SRR9220006.asm1 (Gibbons-Lab/2021_microbiome_course_data), a genome-scale metabolic model of an organism or community that the file does not name. It holds 5 reactions and 3 genes.
The model file names no subsystems; reactions are grouped by the subsystem or pathway that their identifiers have in BiGG, VMH, KEGG or MetaCyc, so a group may be only a fragment of its pathway.

reaction | equation | compartment | EC | gene rule | PMID
Methylcrotonoyl-CoA carboxylase | 3-Methylbut-2-enoyl-CoA + ATP + Bicarbonate → 3-Methylglutaconyl-CoA + ADP + H+ + Phosphate | cytosol | 6.4.1.4 | k141_31_315 and k141_31_316 | -
Methylglutaconyl-CoA hydratase | 3-Methylglutaconyl-CoA + H2O ⇌ Hydroxymethylglutaryl CoA | cytosol | 4.2.1.18 | - | -
2-oxoisovalerate dehydrogenase (acylating; 4-methyl-2-oxopentaoate) | 4-Methyl-2-oxopentanoate + CoA + NAD+ ⇌ CO2 + Isovaleryl-CoA + NADH | cytosol | 1.2.1.25 | k141_33_15 | -
2-oxoisovalerate dehydrogenase (acylating; 3-methyl-2-oxobutanoate) | 3-Methyl-2-oxobutanoate + CoA + NAD+ → CO2 + Isobutyryl-CoA + NADH | cytosol | 1.2.1.25 | k141_33_15 | -
2-oxoisovalerate dehydrogenase (acylating; 3-methyl-2-oxopentanoate) | (S)-3-Methyl-2-oxopentanoate + CoA + NAD+ → 2-Methylbutanoyl-CoA + CO2 + NADH | cytosol | 1.2.1.25 | k141_33_15 | -